threo-tetrahydrobiopterin biosynthesis in an organism or community that the file does not name
Subsystem of ecoli (jotech/gapseq), a genome-scale metabolic model of an organism or community that the file does not name. It holds 6 reactions and 2 genes.

- H2O + GTP → 2 H+ + Formate + 7,8-Dihydroneopterin 3'-triphosphate in the cytosol. GTP 7,8-8,9-dihydrolase (EC 3.5.4.16), encoded by NP_416658.1. KEGG R00424; MetaNetX MNXR100453.
- H2O + Formamidopyrimidine nucleoside triphosphate ⇌ H+ + Formate + 2,5-Diaminopyrimidine nucleoside triphosphate in the cytosol. formamidopyrimidine nucleoside triphosphate amidohydrolase (EC 3.5.4.16), encoded by NP_416658.1. MetaNetX MNXR105382.
- 2,5-Diaminopyrimidine nucleoside triphosphate ⇌ 2,5-Diamino-6-(5'-triphosphoryl-3',4'-trihydroxy-2'-oxopentyl)- amino-4-oxopyrimidine in the cytosol. 2,5-Diaminopyrimidine nucleoside triphosphate mutase (EC 3.5.4.16), encoded by NP_416658.1. KEGG R05048; MetaNetX MNXR105383.
- 2,5-Diamino-6-(5'-triphosphoryl-3',4'-trihydroxy-2'-oxopentyl)- amino-4-oxopyrimidine → H2O + 7,8-Dihydroneopterin 3'-triphosphate in the cytosol. 2-Amino-4-hydroxy-6-(erythro-1,2,3-trihydroxypropyl) dihydropteridine triphosphate hydrolase (EC 3.5.4.16), encoded by NP_416658.1. KEGG R04639; MetaNetX MNXR105370.
- 7,8-Dihydroneopterin 3'-triphosphate ⇌ Triphosphate + 6-Pyruvoyltetrahydropterin in the cytosol. 2-amino-4-hydroxy-6-(erythro-1,2,3-trihydroxypropyl) dihydropteridine triphosphate lyase (EC 4.2.3.12), encoded by NP_417245.1. MetaNetX MNXR103331.
- H2O + GTP → H+ + Formamidopyrimidine nucleoside triphosphate in the cytosol. GTP 8,9-hydrolase (EC 3.5.4.16), encoded by NP_416658.1. MetaNetX MNXR105308.